recon3d_qflux_pre190612 (kemplab/FBA-pipeline): Transport, extracellular (part 1 of 16)
Organism: Homo sapiens
2851 reactions and 317 genes.

reaction | equation | compartment | EC | gene rule | PMID
24, 25-Dihydroxyvitamin D2 Transport from Cytoplasm | 24R,25-Dihyoxyvitamin D2 [cytosol] -> 24R,25-Dihyoxyvitamin D2 [extracellular space] | several | - | - | -
24, 25-Dihydroxyvitamin D3 Transport from Cytoplasm | (24R)-24,25-Dihydroxycalciol [cytosol] -> (24R)-24,25-Dihydroxycalciol [extracellular space] | several | - | - | -
Transport of Xenobiotic | 2-Hydroxy-4-Nitrophenolate [extracellular space] <-> 2-Hydroxy-4-Nitrophenolate [cytosol] | several | - | - | -
2-Methylcitrate Transport via Diffusion | 2-Methylcitrate [cytosol] <-> 2-Methylcitrate [extracellular space] | several | - | - | -
3, 4-Dihydroxyphenylethyleneglycol Transport (Diffusion) | 3,4-Dihydroxyphenylethyleneglycol [cytosol] <-> 3,4-Dihydroxyphenylethyleneglycol [extracellular space] | several | - | - | -
3, 4-Dihydroxy-L-Phenylalanine Transport | L-Dopa [extracellular space] <-> L-Dopa [cytosol] | several | - | SLC16A10 | -
3Mlda Extracellular Transport via Diffusion | 3-Methylimidazoleacetic Acid [cytosol] <-> 3-Methylimidazoleacetic Acid [extracellular space] | several | - | - | -
Transport of Xenobiotic | 4-Hydroxy Debrisoquine [extracellular space] <-> 4-Hydroxy Debrisoquine [cytosol] | several | - | - | -
4-Methylpentanal Transport | 4-Methylpentanal [cytosol] <-> 4-Methylpentanal [extracellular space] | several | - | - | -
Transport of Xenobiotic | 4-Hydroxy Tolbutamide [extracellular space] <-> 4-Hydroxy Tolbutamide [cytosol] | several | - | - | -
Transport of Xenobiotic | 4-Nitrophenyl Sulfate [extracellular space] <-> 4-Nitrophenyl Sulfate [cytosol] | several | - | - | -
Transport of Xenobiotic | 4-Nitrophenolate [extracellular space] <-> 4-Nitrophenolate [cytosol] | several | - | - | -
4-Pyridoxal Secretion | H2O [cytosol] + ATP [cytosol] + 4-Pyridoxate [cytosol] -> H+ [cytosol] + ADP [cytosol] + Orthophosphate [cytosol] + 4-Pyridoxate [extracellular space] | several | - | - | -
Glucuronidated Compound Transport | H2O [cytosol] + ATP [cytosol] + 5Alpha-Dihydrotestosterone Glucuronide [cytosol] -> H+ [cytosol] + ADP [cytosol] + Orthophosphate [cytosol] + 5Alpha-Dihydrotestosterone Glucuronide [extracellular space] | several | - | ABCC1 | -
Sulfonated Testosterone Transport | 5Alpha-Dihydrotestosterone Sulfate [cytosol] <-> 5Alpha-Dihydrotestosterone Sulfate [extracellular space] | several | - | - | -
5 Alpha Dihydrotesterone Transport | 17Beta-Hydroxy-5Alpha-Androstan-3-One [extracellular space] <-> 17Beta-Hydroxy-5Alpha-Androstan-3-One [cytosol] | several | - | - | 12770731
5-Formyltetrahydrofolate Transport via Anion Exchange | H2O [cytosol] + 5-Formyltetrahydrofolate [extracellular space] <-> H2O [extracellular space] + 5-Formyltetrahydrofolate [cytosol] | several | - | SLC19A1 | -
Transport of Xenobiotic | 5-Hydroxy Omeprazole [extracellular space] <-> 5-Hydroxy Omeprazole [cytosol] | several | - | - | -
5-Hydroxy-L-Tryptophan Secretion via Secretory Vesicle (ATP Driven) | H2O [cytosol] + ATP [cytosol] + 5-Hydroxy-L-Tryptophan [cytosol] -> H+ [cytosol] + ADP [cytosol] + Orthophosphate [cytosol] + 5-Hydroxy-L-Tryptophan [extracellular space] | several | - | (SLC18A1) or (SLC18A2) | -
Hydroxylated Testosterone Transport | 6-Beta-Hydroxy Testosterone [cytosol] <-> 6-Beta-Hydroxy Testosterone [extracellular space] | several | - | - | -
L-Arabinitol Transport via Passive Diffusion | L-Arabinitol [cytosol] -> L-Arabinitol [extracellular space] | several | - | - | -
Acetyl Coenzyme A Transport | Acetyl Coenzyme A [cytosol] <-> Acetyl Coenzyme A [Golgi apparatus] | several | - | SLC33A1 | 12739170
Acetone Transport via Proton Symport | H+ [extracellular space] + Acetone [extracellular space] <-> H+ [cytosol] + Acetone [cytosol] | several | - | (SLC16A1) or (SLC16A3) or (SLC16A7) | -
Blood Group Intracellular Transport | Type Iiia Glycolipid [extracellular space] <-> Type Iiia Glycolipid [cytosol] | several | - | - | -
Blood Group Intracellular Transport | Type Iiiab [extracellular space] <-> Type Iiiab [cytosol] | several | - | - | -
Acn13Acngalgbside Hs Transport | Sialyl-(1,3)-Sialyl-(2,6)-Galactosylgloboside [cytosol] <-> Sialyl-(1,3)-Sialyl-(2,6)-Galactosylgloboside [extracellular space] | several | - | - | 8206147
Acn23Acngalgbside Transport | Salyl-(2,3)-Sialyl-(2,6)-Galactosylgloboside [cytosol] <-> Salyl-(2,3)-Sialyl-(2,6)-Galactosylgloboside [extracellular space] | several | - | - | 8206147
Blood Group Intracellular Transport | 3',8'-LD1 [extracellular space] <-> 3',8'-LD1 [cytosol] | several | - | - | -
Acnacngalgbside Hs Transport | Disialyl-Galactosylgloboside [cytosol] <-> Disialyl-Galactosylgloboside [extracellular space] | several | - | - | 8206147
Blood Group Intracellular Transport | Vi3Neuac-Nlc6Cer [extracellular space] <-> Vi3Neuac-Nlc6Cer [cytosol] | several | - | - | -
Adenine Reversible Transport, Cytosol | Adenine [extracellular space] <-> Adenine [cytosol] | several | - | SLC29A2 | -
Adenosine Faciliated Transport in Cytosol | Adenosine [extracellular space] <-> Adenosine [cytosol] | several | - | (SLC29A1) or (SLC29A2) | -
Adenosine Transport Cnt3 | H+ [extracellular space] + Adenosine [extracellular space] <-> H+ [cytosol] + Adenosine [cytosol] | several | - | (SLC29A4) or (SLC28A3) | -
Adenosine Transport (Na/Adn Symport) | Sodium [extracellular space] + Adenosine [extracellular space] -> Sodium [cytosol] + Adenosine [cytosol] | several | - | (SLC28A3) or (SLC28A2) or (SLC28A1) | -
Transport of Xenobiotic | Aflatoxin B1 [extracellular space] <-> Aflatoxin B1 [cytosol] | several | - | - | -
Glucuronidated Compound Transport | H2O [cytosol] + ATP [cytosol] + 3Alpha-Hydroxy-5Beta-Androstan-17-One 3-Glucosiduronic Acid [cytosol] -> H+ [cytosol] + ADP [cytosol] + Orthophosphate [cytosol] + 3Alpha-Hydroxy-5Beta-Androstan-17-One 3-Glucosiduronic Acid [extracellular space] | several | - | ABCC1 | -
Aldosterone Transport | Aldosterone [cytosol] <-> Aldosterone [extracellular space] | several | - | - | -
Glucuronidated Compound Transport | H2O [cytosol] + ATP [cytosol] + Androsterone 3-Glucosiduronic Acid [cytosol] -> H+ [cytosol] + ADP [cytosol] + Orthophosphate [cytosol] + Androsterone 3-Glucosiduronic Acid [extracellular space] | several | - | ABCC1 | -
Androsterone Transport | Androsterone [extracellular space] <-> Androsterone [cytosol] | several | - | - | 12770731
Transport of Antipyrine | Antipyrine [extracellular space] <-> Antipyrine [cytosol] | several | - | - | -
Transport of Alpha-Pinene Oxide | Alpha-Pinene Oxide [extracellular space] <-> Alpha-Pinene Oxide [cytosol] | several | - | - | -
Transport of (+)-Alpha-Pinene | (+)-Alpha-Pinene [extracellular space] <-> (+)-Alpha-Pinene [cytosol] | several | - | - | -
Aquacob-(III)-Alamin Uptake | Aquacob(III)Alamin [extracellular space] -> Aquacob(III)Alamin [cytosol] | several | - | - | -
L-Arabinoase Extracellular Transport | L-Arabinose [extracellular space] <-> L-Arabinose [cytosol] | several | - | - | -
L-Ascorbate Transport via Facilitated Diffusion | L-Ascorbate [extracellular space] <-> L-Ascorbate [cytosol] | several | - | - | -
L-Ascorbate Transport via Proton Symport | Sodium [extracellular space] + L-Ascorbate [extracellular space] <-> Sodium [cytosol] + L-Ascorbate [cytosol] | several | - | (SLC23A2) or (SLC23A1) | -
Alpha-Tocotrienol (Vit. E) Transport | Alpha-Tocotrienol [extracellular space] -> Alpha-Tocotrienol [cytosol] | several | - | - | -
Beta-Tocopherol (Vit. E) Transport | Beta-Tocopherol [extracellular space] -> Beta-Tocopherol [cytosol] | several | - | - | -
Benzoate Transport (Diffusion) | Benzoate [extracellular space] <-> Benzoate [cytosol] | several | - | - | -
Beta-Carotene Transport via Diffusion | Beta-Carotene [extracellular space] <-> Beta-Carotene [cytosol] | several | - | - | -
Transport of Xenobiotic | (-)-Trans-Carveol [extracellular space] <-> (-)-Trans-Carveol [cytosol] | several | - | - | -
Calcitroic Acid Transport from Cytosol | Calcitroic Acid (D3) [cytosol] -> Calcitroic Acid (D3) [extracellular space] | several | - | - | -
Cys-Gly Transport in via Proton Symport | 2 H+ [extracellular space] + L-Cysteinylglycine [extracellular space] -> 2 H+ [cytosol] + L-Cysteinylglycine [cytosol] | several | - | SLC15A2 | -
Choline, Sodium Symport | Sodium [extracellular space] + Choline [extracellular space] <-> Sodium [cytosol] + Choline [cytosol] | several | - | SLC5A7 | -
Choline Uniport | Choline [extracellular space] <-> Choline [cytosol] | several | - | (SLC22A2) or (SLC22A5) | -
Citrate Transport via Sodium Symport | 2 Sodium [extracellular space] + Citrate [extracellular space] <-> 2 Sodium [cytosol] + Citrate [cytosol] | several | - | SLC13A2 | -
Active Transport | H+ [extracellular space] + Citrate [extracellular space] <-> H+ [cytosol] + Citrate [cytosol] | several | - | - | -
Citrate Transport via Sodium Symport | 4 Sodium [extracellular space] + Citrate [extracellular space] <-> 4 Sodium [cytosol] + Citrate [cytosol] | several | - | SLC13A5 | -
Transporter of Carbon Monoxide via Diffusion | Carbon Monoxide [cytosol] <-> Carbon Monoxide [extracellular space] | several | - | - | -
Transport of Coumarin | Coumarin [extracellular space] <-> Coumarin [cytosol] | several | - | - | -
Crmp Hs Transport | Ceramide 1-Phosphate [cytosol] <-> Ceramide 1-Phosphate [extracellular space] | several | - | - | 15585321
Cortisol Transport | Cortisol [extracellular space] <-> Cortisol [cytosol] | several | - | - | -
Corticosterone Transport | Corticosterone [extracellular space] <-> Corticosterone [cytosol] | several | - | - | -
Cytosine Transport via Faciliated Diffusion | Cytosine [extracellular space] <-> Cytosine [cytosol] | several | - | SLC29A2 | -
Chondroitin Sulfate A Transport, Golgi to Extracellular | Chondroitin Sulfate A (GalNac4S-Glca) Proteoglycan [Golgi apparatus] -> Chondroitin Sulfate A (GalNac4S-Glca) Proteoglycan [extracellular space] | several | - | - | -
Chondroitin Sulfate B Transport, Golgi to Extracellular | Chondroitin Sulfate B / Dermatan Sulfate (Idoa2S-GalNac4S) Proteoglycan [Golgi apparatus] -> Chondroitin Sulfate B / Dermatan Sulfate (Idoa2S-GalNac4S) Proteoglycan [extracellular space] | several | - | - | -
Chondroitin Sulfate C Transport, Golgi to Extracellular | Chondroitin Sulfate C (GalNac6S-Glca) Proteoglycan [Golgi apparatus] -> Chondroitin Sulfate C (GalNac6S-Glca) Proteoglycan [extracellular space] | several | - | - | -
Chondroitin Sulfate D Transport, Golgi to Extracellular | Chondroitin Sulfate D (GlcNac6S-Glca2S) Proteoglycan [Golgi apparatus] -> Chondroitin Sulfate D (GlcNac6S-Glca2S) Proteoglycan [extracellular space] | several | - | - | -
Chondroitin Sulfate E Transport, Golgi to Extracellular | Chondroitin Sulfate E (GalNac4,6Dis-Glca) Proteoglycan [Golgi apparatus] -> Chondroitin Sulfate E (GalNac4,6Dis-Glca) Proteoglycan [extracellular space] | several | - | - | -
Transport of Cyanide via Diffusion | Hydrogen Cyanide [extracellular space] <-> Hydrogen Cyanide [cytosol] | several | - | - | -
Cytidine Faciliated Transport in Cytosol | Cytidine [extracellular space] <-> Cytidine [cytosol] | several | - | (SLC29A1) or (SLC29A2) | -
Cytidine Transport in via Proton Symport, Reversible | H+ [extracellular space] + Cytidine [extracellular space] <-> H+ [cytosol] + Cytidine [cytosol] | several | - | SLC28A3 | -
Cytidine Transport in via Sodium Symport | Sodium [extracellular space] + Cytidine [extracellular space] -> Sodium [cytosol] + Cytidine [cytosol] | several | - | (SLC28A3) or (SLC28A1) | -
D-3-Amino-Isobutyrate Transport | D-3-Amino-Isobutanoate [cytosol] -> D-3-Amino-Isobutanoate [extracellular space] | several | - | - | -
Deoxyadenosine Transport via Diffusion | 2-Deoxyadenosine [extracellular space] <-> 2-Deoxyadenosine [cytosol] | several | - | SLC29A2 | -
Diacylglycerol Transport | Diglyceride [extracellular space] <-> Diglyceride [cytosol] | several | - | - | -
Deoxycytidine Transport via Diffusion | Deoxycytidine [extracellular space] <-> Deoxycytidine [cytosol] | several | - | SLC29A2 | -
Debrisoquine Uniport | Debrisoquine [extracellular space] <-> Debrisoquine [cytosol] | several | - | SLC22A2 | -
Deoyguanosine Transport via Diffusion | Deoxyguanosine [extracellular space] <-> Deoxyguanosine [cytosol] | several | - | SLC29A2 | -
Dehydroascorbate Transport (Uniport) | Dehydroascorbide [extracellular space] <-> Dehydroascorbide [cytosol] | several | - | (SLC2A1) or (SLC2A3) or (SLC2A4) | -
Dheas Intracellular Transport | 3Beta-Hydroxyandrost-5-En-17-One 3-Sulfate [endoplasmic reticulum] <-> 3Beta-Hydroxyandrost-5-En-17-One 3-Sulfate [cytosol] | several | - | - | -
Dehydroepiandrosterone Sulfate Transport via Bicarbonate Antiport | Bicarbonate [cytosol] + 3Beta-Hydroxyandrost-5-En-17-One 3-Sulfate [extracellular space] <-> Bicarbonate [extracellular space] + 3Beta-Hydroxyandrost-5-En-17-One 3-Sulfate [cytosol] | several | - | (SLCO1B1) or (SLCO2B1) or (SLCO1B3) or (SLCO1A2) | -
Organic Anion Transporter 5 Utilized Transport | 3Beta-Hydroxyandrost-5-En-17-One 3-Sulfate [extracellular space] <-> 3Beta-Hydroxyandrost-5-En-17-One 3-Sulfate [cytosol] | several | - | SLC22A10 | -
Dhea Transport by ABCa11 | H2O [cytosol] + ATP [cytosol] + 3Beta-Hydroxyandrost-5-En-17-One 3-Sulfate [cytosol] -> H+ [cytosol] + ADP [cytosol] + Orthophosphate [cytosol] + 3Beta-Hydroxyandrost-5-En-17-One 3-Sulfate [extracellular space] | several | - | ABCC11 | -
Resistance-Nodulation-Cell Division (Rnd) Tcdb:2.A.60.1.5 | Bicarbonate [cytosol] + 3Beta-Hydroxyandrost-5-En-17-One 3-Sulfate [extracellular space] + Glutathionyl-Leuc4 [cytosol] -> Bicarbonate [extracellular space] + 3Beta-Hydroxyandrost-5-En-17-One 3-Sulfate [cytosol] + Glutathionyl-Leuc4 [extracellular space] | several | - | SLCO1B1 | -
Resistance-Nodulation-Cell Division (Rnd) Tcdb:2.A.60.1.14 | Bicarbonate [extracellular space] + Histamine [cytosol] + Glutathionyl-Leuc4 [extracellular space] -> Bicarbonate [cytosol] + Histamine [extracellular space] + Glutathionyl-Leuc4 [cytosol] | several | - | SLCO1A2 | -
ATP-Binding Cassette (ABC) Tcdb:3.A.1.208.15 | H2O [cytosol] + ATP [cytosol] + Glutathionyl-Leuc4 [cytosol] -> H+ [cytosol] + ADP [cytosol] + Orthophosphate [cytosol] + Glutathionyl-Leuc4 [extracellular space] | several | - | ABCC5 | -
Resistance-Nodulation-Cell Division (Rnd) Tcdb:2.A.60.1.14 | Bicarbonate [extracellular space] + Norepinephrine [cytosol] + Glutathionyl-Leuc4 [extracellular space] -> Bicarbonate [cytosol] + Norepinephrine [extracellular space] + Glutathionyl-Leuc4 [cytosol] | several | - | SLCO1A2 | -
Resistance-Nodulation-Cell Division (Rnd) Tcdb:2.A.60.1.14 | Bicarbonate [cytosol] + Cholate [extracellular space] + Glutathionyl-Leuc4 [cytosol] -> Bicarbonate [extracellular space] + Cholate [cytosol] + Glutathionyl-Leuc4 [extracellular space] | several | - | SLCO1A2 | -
Resistance-Nodulation-Cell Division (Rnd) Tcdb:2.A.60.1.14 | Bicarbonate [extracellular space] + Serotonin [cytosol] + Glutathionyl-Leuc4 [extracellular space] -> Bicarbonate [cytosol] + Serotonin [extracellular space] + Glutathionyl-Leuc4 [cytosol] | several | - | SLCO1A2 | -
Resistance-Nodulation-Cell Division (Rnd) Tcdb:2.A.60.1.14 | Bicarbonate [cytosol] + Glycocholate [extracellular space] + Glutathionyl-Leuc4 [cytosol] -> Bicarbonate [extracellular space] + Glycocholate [cytosol] + Glutathionyl-Leuc4 [extracellular space] | several | - | SLCO1A2 | -
Resistance-Nodulation-Cell Division (Rnd) Tcdb:2.A.60.1.14 | Bicarbonate [extracellular space] + Acetylcholine [cytosol] + Glutathionyl-Leuc4 [extracellular space] -> Bicarbonate [cytosol] + Acetylcholine [extracellular space] + Glutathionyl-Leuc4 [cytosol] | several | - | SLCO1A2 | -
Resistance-Nodulation-Cell Division (Rnd) Tcdb:2.A.60.1.14 | Bicarbonate [cytosol] + Chenodeoxycholate [extracellular space] + Glutathionyl-Leuc4 [cytosol] -> Bicarbonate [extracellular space] + Chenodeoxycholate [cytosol] + Glutathionyl-Leuc4 [extracellular space] | several | - | SLCO1A2 | -
ATP-Binding Cassette (ABC) Tcdb:3.A.1.208.2 | H2O [cytosol] + ATP [cytosol] + Chenodeoxycholate [cytosol] -> H+ [cytosol] + ADP [cytosol] + Orthophosphate [cytosol] + Chenodeoxycholate [extracellular space] | several | - | ABCC2 | -
Glycoside-Pentoside-Hexuronide (Gph):Cation Symporter Tcdb:2.A.28.1.1 | 2 Sodium [extracellular space] + Chenodeoxycholate [extracellular space] -> 2 Sodium [cytosol] + Chenodeoxycholate [cytosol] | several | - | SLC10A1 | -
Formation of Sulfochenodeoxycholate | 3'-Phosphoadenylyl Sulfate + Chenodeoxycholate -> H+ + Adenosine 3,5-Bismonophosphate + Sulfochenodeoxycholate | cytosol | - | SULT2A1 | -
Transport of Bile Acid, Sulfochenodeoxycholate, Active Transport | H2O [cytosol] + ATP [cytosol] + Sulfochenodeoxycholate [cytosol] -> H+ [cytosol] + ADP [cytosol] + Orthophosphate [cytosol] + Sulfochenodeoxycholate [extracellular space] | several | - | (ABCC4) or (ABCC2) or (ABCC3) or (ABCG2) | -
Glycoside-Pentoside-Hexuronide (Gph):Cation Symporter Tcdb:2.A.28.1.1 | 2 Sodium [extracellular space] + Sulfochenodeoxycholate [extracellular space] -> 2 Sodium [cytosol] + Sulfochenodeoxycholate [cytosol] | several | - | SLC10A1 | -
Chenodeoxycholic acid 3-sulfate transport via bicarbonate countertransport | Bicarbonate [cytosol] + Sulfochenodeoxycholate [extracellular space] <-> Bicarbonate [extracellular space] + Sulfochenodeoxycholate [cytosol] | several | - | (SLCO1B1) or (SLCO1B3) | -
Bicarbonate Transport (Na/Hco3 1:2 Symport) | 2 Bicarbonate [extracellular space] + Sodium [extracellular space] <-> 2 Bicarbonate [cytosol] + Sodium [cytosol] | several | - | (SLC4A5) or (SLC4A4) | -
Bilirubin Beta-Diglucuronide Transport via Bicarbonate Antiport | Bicarbonate [cytosol] + Bis(Beta-Glucosyluronate)Bilirubin [extracellular space] <-> Bicarbonate [extracellular space] + Bis(Beta-Glucosyluronate)Bilirubin [cytosol] | several | - | SLCO1B1 | -
Bilirubin Beta-Diglucuronide Transport Mdr | H2O [cytosol] + ATP [cytosol] + Bis(Beta-Glucosyluronate)Bilirubin [cytosol] -> H+ [cytosol] + ADP [cytosol] + Orthophosphate [cytosol] + Bis(Beta-Glucosyluronate)Bilirubin [extracellular space] | several | - | (ABCC2) or (ABCC1) or (ABCC3) | -
Resistance-Nodulation-Cell Division (Rnd) Tcdb:2.A.60.1.5 | Bicarbonate [cytosol] + Bis(Beta-Glucosyluronate)Bilirubin [extracellular space] + Reduced Glutathione [cytosol] <-> Bicarbonate [extracellular space] + Bis(Beta-Glucosyluronate)Bilirubin [cytosol] + Reduced Glutathione [extracellular space] | several | - | SLCO1B1 | -
Organic Anion Transporter 5 Utilized Transport | Bis(Beta-Glucosyluronate)Bilirubin [extracellular space] <-> Bis(Beta-Glucosyluronate)Bilirubin [cytosol] | several | - | SLC22A10 | -
Resistance-Nodulation-Cell Division (Rnd) Tcdb:2.A.60.1.14 | Bicarbonate [cytosol] + Cholate [extracellular space] + Reduced Glutathione [cytosol] <-> Bicarbonate [extracellular space] + Cholate [cytosol] + Reduced Glutathione [extracellular space] | several | - | SLCO1A2 | -
Cholate Transport via Bicarbonate Antiport | Bicarbonate [cytosol] + Cholate [extracellular space] <-> Bicarbonate [extracellular space] + Cholate [cytosol] | several | - | (SLCO1B1) or (SLCO1A2) | -
ABC Bile Acid Transporter | H2O [cytosol] + ATP [cytosol] + Cholate [cytosol] -> H+ [cytosol] + ADP [cytosol] + Orthophosphate [cytosol] + Cholate [extracellular space] | several | - | (ABCB11) or (ABCC3) | -
Cholate Transport via Sodium Symport | 2 Sodium [extracellular space] + Cholate [extracellular space] -> 2 Sodium [cytosol] + Cholate [cytosol] | several | - | (SLC10A1) or (SLC10A2) | -
Resistance-Nodulation-Cell Division (Rnd) Tcdb:2.A.60.1.14 | Bicarbonate [cytosol] + Cholate [extracellular space] + 1-(S-Glutathionyl)-2,4-Dinitrobenzene [cytosol] -> Bicarbonate [extracellular space] + Cholate [cytosol] + 1-(S-Glutathionyl)-2,4-Dinitrobenzene [extracellular space] | several | - | SLCO1A2 | -
Resistance-Nodulation-Cell Division (Rnd) Tcdb:2.A.60.1.14 | Bicarbonate [extracellular space] + Histamine [cytosol] + 1-(S-Glutathionyl)-2,4-Dinitrobenzene [extracellular space] -> Bicarbonate [cytosol] + Histamine [extracellular space] + 1-(S-Glutathionyl)-2,4-Dinitrobenzene [cytosol] | several | - | SLCO1A2 | -
ATP-Binding Cassette (ABC) Tcdb:3.A.1.208.15 | H2O [cytosol] + ATP [cytosol] + 1-(S-Glutathionyl)-2,4-Dinitrobenzene [cytosol] -> H+ [cytosol] + ADP [cytosol] + Orthophosphate [cytosol] + 1-(S-Glutathionyl)-2,4-Dinitrobenzene [extracellular space] | several | - | ABCC5 | -
Resistance-Nodulation-Cell Division (Rnd) Tcdb:2.A.60.1.14 | Bicarbonate [extracellular space] + Norepinephrine [cytosol] + 1-(S-Glutathionyl)-2,4-Dinitrobenzene [extracellular space] -> Bicarbonate [cytosol] + Norepinephrine [extracellular space] + 1-(S-Glutathionyl)-2,4-Dinitrobenzene [cytosol] | several | - | SLCO1A2 | -
Resistance-Nodulation-Cell Division (Rnd) Tcdb:2.A.60.1.14 | Bicarbonate [cytosol] + Glycocholate [extracellular space] + 1-(S-Glutathionyl)-2,4-Dinitrobenzene [cytosol] -> Bicarbonate [extracellular space] + Glycocholate [cytosol] + 1-(S-Glutathionyl)-2,4-Dinitrobenzene [extracellular space] | several | - | SLCO1A2 | -
Resistance-Nodulation-Cell Division (Rnd) Tcdb:2.A.60.1.14 | Bicarbonate [extracellular space] + Serotonin [cytosol] + 1-(S-Glutathionyl)-2,4-Dinitrobenzene [extracellular space] -> Bicarbonate [cytosol] + Serotonin [extracellular space] + 1-(S-Glutathionyl)-2,4-Dinitrobenzene [cytosol] | several | - | SLCO1A2 | -
Resistance-Nodulation-Cell Division (Rnd) Tcdb:2.A.60.1.14 | Bicarbonate [cytosol] + Chenodeoxycholate [extracellular space] + 1-(S-Glutathionyl)-2,4-Dinitrobenzene [cytosol] -> Bicarbonate [extracellular space] + Chenodeoxycholate [cytosol] + 1-(S-Glutathionyl)-2,4-Dinitrobenzene [extracellular space] | several | - | SLCO1A2 | -
Resistance-Nodulation-Cell Division (Rnd) Tcdb:2.A.60.1.14 | Bicarbonate [extracellular space] + Acetylcholine [cytosol] + 1-(S-Glutathionyl)-2,4-Dinitrobenzene [extracellular space] -> Bicarbonate [cytosol] + Acetylcholine [extracellular space] + 1-(S-Glutathionyl)-2,4-Dinitrobenzene [cytosol] | several | - | SLCO1A2 | -
Resistance-Nodulation-Cell Division (Rnd) Tcdb:2.A.60.1.14 | Bicarbonate [cytosol] + Taurocholic acid [extracellular space] + 1-(S-Glutathionyl)-2,4-Dinitrobenzene [cytosol] -> Bicarbonate [extracellular space] + Taurocholic acid [cytosol] + 1-(S-Glutathionyl)-2,4-Dinitrobenzene [extracellular space] | several | - | SLCO1A2 | -
Resistance-Nodulation-Cell Division (Rnd) Tcdb:2.A.60.1.14 | Bicarbonate [extracellular space] + Dopamine [cytosol] + 1-(S-Glutathionyl)-2,4-Dinitrobenzene [extracellular space] -> Bicarbonate [cytosol] + Dopamine [extracellular space] + 1-(S-Glutathionyl)-2,4-Dinitrobenzene [cytosol] | several | - | SLCO1A2 | -
Resistance-Nodulation-Cell Division (Rnd) Tcdb:2.A.60.1.14 | Bicarbonate [cytosol] + Taurochenodeoxycholate [extracellular space] + 1-(S-Glutathionyl)-2,4-Dinitrobenzene [cytosol] -> Bicarbonate [extracellular space] + Taurochenodeoxycholate [cytosol] + 1-(S-Glutathionyl)-2,4-Dinitrobenzene [extracellular space] | several | - | SLCO1A2 | -
Bilirubin Monoglucuronide Transport via Bicarbonate Antiport | Bicarbonate [cytosol] + Mono(Glucosyluronic Acid)Bilirubin [extracellular space] <-> Bicarbonate [extracellular space] + Mono(Glucosyluronic Acid)Bilirubin [cytosol] | several | - | (SLCO1B1) or (SLCO1B3) | -
Bilirubin Monoglucuronide Transport Mdr | H2O [cytosol] + ATP [cytosol] + Mono(Glucosyluronic Acid)Bilirubin [cytosol] -> H+ [cytosol] + ADP [cytosol] + Orthophosphate [cytosol] + Mono(Glucosyluronic Acid)Bilirubin [extracellular space] | several | - | ABCC1 | -
Resistance-Nodulation-Cell Division (Rnd) Tcdb:2.A.60.1.5 | Bicarbonate [cytosol] + Mono(Glucosyluronic Acid)Bilirubin [extracellular space] + Reduced Glutathione [cytosol] <-> Bicarbonate [extracellular space] + Mono(Glucosyluronic Acid)Bilirubin [cytosol] + Reduced Glutathione [extracellular space] | several | - | SLCO1B1 | -
Organic Anion Transporter 5 Utilized Transport | Mono(Glucosyluronic Acid)Bilirubin [extracellular space] <-> Mono(Glucosyluronic Acid)Bilirubin [cytosol] | several | - | SLC22A10 | -
Resistance-Nodulation-Cell Division (Rnd) Tcdb:2.A.60.1.14 | Bicarbonate [cytosol] + Reduced Glutathione [cytosol] + Glycocholate [extracellular space] <-> Bicarbonate [extracellular space] + Reduced Glutathione [extracellular space] + Glycocholate [cytosol] | several | - | SLCO1A2 | -
Glycocholate Transport via Bicarbonate Antiport | Bicarbonate [cytosol] + Glycocholate [extracellular space] <-> Bicarbonate [extracellular space] + Glycocholate [cytosol] | several | - | (SLCO1B1) or (SLCO1B3) or (SLCO1A2) | -
Bile Acid Intracellular Transport | Glycocholate [extracellular space] <-> Glycocholate [cytosol] | several | - | - | -
ABC Bile Acid Transporter | H2O [cytosol] + ATP [cytosol] + Glycocholate [cytosol] -> H+ [cytosol] + ADP [cytosol] + Orthophosphate [cytosol] + Glycocholate [extracellular space] | several | - | (ABCC11) or (ABCB11) or (ABCC3) | -
Glycocholate Transport via Sodium Symport | 2 Sodium [extracellular space] + Glycocholate [extracellular space] -> 2 Sodium [cytosol] + Glycocholate [cytosol] | several | - | (SLC10A1) or (SLC10A2) | -
Na (+)Bile Acid Symporter Active Transport | Glycocholate [extracellular space] + Lepidimoide [extracellular space] -> Glycocholate [cytosol] + Lepidimoide [cytosol] | several | - | SLC10A1 | -
Glycoside-Pentoside-Hexuronide (Gph):Cation Symporter Tcdb:2.A.28.1.1 | Sodium [extracellular space] + Glycocholate [extracellular space] -> Sodium [cytosol] + Glycocholate [cytosol] | several | - | SLC10A1 | -
Resistance-Nodulation-Cell Division (Rnd) Tcdb:2.A.60.1.14 | Bicarbonate [cytosol] + Glycocholate [extracellular space] + S-Glutathionyl-Ethacrynic-Acid [cytosol] -> Bicarbonate [extracellular space] + Glycocholate [cytosol] + S-Glutathionyl-Ethacrynic-Acid [extracellular space] | several | - | SLCO1A2 | -
Resistance-Nodulation-Cell Division (Rnd) Tcdb:2.A.60.1.14 | Bicarbonate [extracellular space] + Histamine [cytosol] + S-Glutathionyl-Ethacrynic-Acid [extracellular space] -> Bicarbonate [cytosol] + Histamine [extracellular space] + S-Glutathionyl-Ethacrynic-Acid [cytosol] | several | - | SLCO1A2 | -
ATP-Binding Cassette (ABC) Tcdb:3.A.1.208.15 | H2O [cytosol] + ATP [cytosol] + S-Glutathionyl-Ethacrynic-Acid [cytosol] -> H+ [cytosol] + ADP [cytosol] + Orthophosphate [cytosol] + S-Glutathionyl-Ethacrynic-Acid [extracellular space] | several | - | ABCC5 | -
Resistance-Nodulation-Cell Division (Rnd) Tcdb:2.A.60.1.14 | Bicarbonate [extracellular space] + Norepinephrine [cytosol] + S-Glutathionyl-Ethacrynic-Acid [extracellular space] -> Bicarbonate [cytosol] + Norepinephrine [extracellular space] + S-Glutathionyl-Ethacrynic-Acid [cytosol] | several | - | SLCO1A2 | -
Resistance-Nodulation-Cell Division (Rnd) Tcdb:2.A.60.1.14 | Bicarbonate [cytosol] + Cholate [extracellular space] + S-Glutathionyl-Ethacrynic-Acid [cytosol] -> Bicarbonate [extracellular space] + Cholate [cytosol] + S-Glutathionyl-Ethacrynic-Acid [extracellular space] | several | - | SLCO1A2 | -
Resistance-Nodulation-Cell Division (Rnd) Tcdb:2.A.60.1.14 | Bicarbonate [extracellular space] + Serotonin [cytosol] + S-Glutathionyl-Ethacrynic-Acid [extracellular space] -> Bicarbonate [cytosol] + Serotonin [extracellular space] + S-Glutathionyl-Ethacrynic-Acid [cytosol] | several | - | SLCO1A2 | -
Resistance-Nodulation-Cell Division (Rnd) Tcdb:2.A.60.1.14 | Bicarbonate [cytosol] + Chenodeoxycholate [extracellular space] + S-Glutathionyl-Ethacrynic-Acid [cytosol] -> Bicarbonate [extracellular space] + Chenodeoxycholate [cytosol] + S-Glutathionyl-Ethacrynic-Acid [extracellular space] | several | - | SLCO1A2 | -
Resistance-Nodulation-Cell Division (Rnd) Tcdb:2.A.60.1.14 | Bicarbonate [extracellular space] + Acetylcholine [cytosol] + S-Glutathionyl-Ethacrynic-Acid [extracellular space] -> Bicarbonate [cytosol] + Acetylcholine [extracellular space] + S-Glutathionyl-Ethacrynic-Acid [cytosol] | several | - | SLCO1A2 | -
Resistance-Nodulation-Cell Division (Rnd) Tcdb:2.A.60.1.14 | Bicarbonate [cytosol] + Taurocholic acid [extracellular space] + S-Glutathionyl-Ethacrynic-Acid [cytosol] -> Bicarbonate [extracellular space] + Taurocholic acid [cytosol] + S-Glutathionyl-Ethacrynic-Acid [extracellular space] | several | - | SLCO1A2 | -
Resistance-Nodulation-Cell Division (Rnd) Tcdb:2.A.60.1.14 | Bicarbonate [extracellular space] + Dopamine [cytosol] + S-Glutathionyl-Ethacrynic-Acid [extracellular space] -> Bicarbonate [cytosol] + Dopamine [extracellular space] + S-Glutathionyl-Ethacrynic-Acid [cytosol] | several | - | SLCO1A2 | -
Resistance-Nodulation-Cell Division (Rnd) Tcdb:2.A.60.1.14 | Bicarbonate [cytosol] + Taurochenodeoxycholate [extracellular space] + S-Glutathionyl-Ethacrynic-Acid [cytosol] -> Bicarbonate [extracellular space] + Taurochenodeoxycholate [cytosol] + S-Glutathionyl-Ethacrynic-Acid [extracellular space] | several | - | SLCO1A2 | -
Bilirubin Transport via Bicarbonate Antiport | Bicarbonate [cytosol] + Bilirubin [extracellular space] <-> Bicarbonate [extracellular space] + Bilirubin [cytosol] | several | - | SLCO1B1 | -
Resistance-Nodulation-Cell Division (Rnd) Tcdb:2.A.60.1.14 | Bicarbonate [cytosol] + Bilirubin [extracellular space] + Reduced Glutathione [cytosol] <-> Bicarbonate [extracellular space] + Bilirubin [cytosol] + Reduced Glutathione [extracellular space] | several | - | SLCO1A2 | -
Resistance-Nodulation-Cell Division (Rnd) Tcdb:2.A.60.1.14 | Bicarbonate [cytosol] + Reduced Glutathione [cytosol] + Taurocholic acid [extracellular space] <-> Bicarbonate [extracellular space] + Reduced Glutathione [extracellular space] + Taurocholic acid [cytosol] | several | - | SLCO1A2 | -
Resistance-Nodulation-Cell Division (Rnd) Tcdb:2.A.60.1.14 | Bicarbonate [cytosol] + Reduced Glutathione [cytosol] + Taurochenodeoxycholate [extracellular space] <-> Bicarbonate [extracellular space] + Reduced Glutathione [extracellular space] + Taurochenodeoxycholate [cytosol] | several | - | SLCO1A2 | -
Resistance-Nodulation-Cell Division (Rnd) Tcdb:2.A.60.1.14 | Bicarbonate [cytosol] + Reduced Glutathione [cytosol] + Lithocholate [extracellular space] <-> Bicarbonate [extracellular space] + Reduced Glutathione [extracellular space] + Lithocholate [cytosol] | several | - | SLCO1A2 | -
Transport of Lithocholate, Active Transport | H2O [cytosol] + ATP [cytosol] + Lithocholate [cytosol] -> H+ [cytosol] + ADP [cytosol] + Orthophosphate [cytosol] + Lithocholate [extracellular space] | several | - | (ABCC11) or (ABCB11) or (ABCC3) | -
Resistance-Nodulation-Cell Division (Rnd) Tcdb:2.A.60.1.14 | Bicarbonate [cytosol] + Glutathionyl-Leuc4 [cytosol] + Lithocholate [extracellular space] -> Bicarbonate [extracellular space] + Glutathionyl-Leuc4 [extracellular space] + Lithocholate [cytosol] | several | - | SLCO1A2 | -
Transport of Lithocholate, Sodium Symport | Sodium [cytosol] + Lithocholate [cytosol] <-> Sodium [extracellular space] + Lithocholate [extracellular space] | several | - | SLC10A1 | -
Resistance-Nodulation-Cell Division (Rnd) Tcdb:2.A.60.1.14 | Bicarbonate [cytosol] + 1-(S-Glutathionyl)-2,4-Dinitrobenzene [cytosol] + Lithocholate [extracellular space] -> Bicarbonate [extracellular space] + 1-(S-Glutathionyl)-2,4-Dinitrobenzene [extracellular space] + Lithocholate [cytosol] | several | - | SLCO1A2 | -
Estradiol Glucuronide Transport via Bicarbonate Antiport | Bicarbonate [cytosol] + 17Beta-Estradiol 3-Glucosiduronic Acid [extracellular space] <-> Bicarbonate [extracellular space] + 17Beta-Estradiol 3-Glucosiduronic Acid [cytosol] | several | - | (SLCO1B1) or (SLCO4A1) or (SLCO1B3) or (SLCO1C1) or (SLCO1A2) | -
17-Beta-D-Glucuronide Transport (ATP-Dependent) | H2O [cytosol] + ATP [cytosol] + 17Beta-Estradiol 3-Glucosiduronic Acid [cytosol] -> H+ [cytosol] + ADP [cytosol] + Orthophosphate [cytosol] + 17Beta-Estradiol 3-Glucosiduronic Acid [extracellular space] | several | - | ABCC4 | -
17Beta-Estradiol 3-Glucosiduronic Acid Transport by ABCa8 | H2O [cytosol] + ATP [cytosol] + 17Beta-Estradiol 3-Glucosiduronic Acid [extracellular space] -> H+ [cytosol] + ADP [cytosol] + Orthophosphate [cytosol] + 17Beta-Estradiol 3-Glucosiduronic Acid [cytosol] | several | - | ABCA8 | -
Transport of Estrone 3-Sulfate  via Bicarbonate Antiport | Bicarbonate [cytosol] + Estrone 3-Sulfate [extracellular space] <-> Bicarbonate [extracellular space] + Estrone 3-Sulfate [cytosol] | several | - | (SLCO1B1) or (SLCO2B1) or (SLCO4A1) or (SLCO3A1) or (SLCO1B3) or (SLCO1C1) or (SLCO1A2) | -
Organic Anion Transporter 5 Utilized Transport | Estrone 3-Sulfate [extracellular space] <-> Estrone 3-Sulfate [cytosol] | several | - | SLC22A10 | -
Estrone-Sulphate Transport by ABCa11 | H2O [cytosol] + ATP [cytosol] + Estrone 3-Sulfate [cytosol] -> H+ [cytosol] + ADP [cytosol] + Orthophosphate [cytosol] + Estrone 3-Sulfate [extracellular space] | several | - | ABCC11 | -
Transport of Estrone-3-Sulfate  via Sodium Symport | 2 Sodium [extracellular space] + Estrone 3-Sulfate [extracellular space] -> 2 Sodium [cytosol] + Estrone 3-Sulfate [cytosol] | several | - | SLC10A1 | -
Resistance-Nodulation-Cell Division (Rnd) Tcdb:2.A.60.1.5 | Bicarbonate [cytosol] + Estrone 3-Sulfate [extracellular space] + Glutathionyl-Leuc4 [cytosol] -> Bicarbonate [extracellular space] + Estrone 3-Sulfate [cytosol] + Glutathionyl-Leuc4 [extracellular space] | several | - | SLCO1B1 | -
Resistance-Nodulation-Cell Division (Rnd) Tcdb:2.A.60.1.14 | Bicarbonate [extracellular space] + Dopamine [cytosol] + Glutathionyl-Leuc4 [extracellular space] -> Bicarbonate [cytosol] + Dopamine [extracellular space] + Glutathionyl-Leuc4 [cytosol] | several | - | SLCO1A2 | -
Resistance-Nodulation-Cell Division (Rnd) Tcdb:2.A.60.1.14 | Bicarbonate [cytosol] + Taurocholic acid [extracellular space] + Glutathionyl-Leuc4 [cytosol] -> Bicarbonate [extracellular space] + Taurocholic acid [cytosol] + Glutathionyl-Leuc4 [extracellular space] | several | - | SLCO1A2 | -
Bicarbonate Transport (Cl-/Hco3- Exchange) | Bicarbonate [extracellular space] + Chloride [cytosol] <-> Bicarbonate [cytosol] + Chloride [extracellular space] | several | - | (SLC4A3) or (SLC4A1) or (SLC4A2) or (SLC4A9) | -
Chloride Transport via Formate Antiport | Chloride [extracellular space] + 2 Formate [cytosol] -> Chloride [cytosol] + 2 Formate [extracellular space] | several | - | SLC26A4 | -
Transport of Glycine   via Sodium And Chloride Symport (2:1:1), Reversible | 2 Sodium [extracellular space] + Glycine [extracellular space] + Chloride [extracellular space] <-> 2 Sodium [cytosol] + Glycine [cytosol] + Chloride [cytosol] | several | - | SLC6A9 | -
K+-Cl- Symporter (NH4+) | Ammonium [extracellular space] + Chloride [extracellular space] <-> Ammonium [cytosol] + Chloride [cytosol] | several | - | (SLC12A7) or (SLC12A4) or (SLC12A6) | -
K+-Cl- Symport | Potassium [extracellular space] + Chloride [extracellular space] <-> Potassium [cytosol] + Chloride [cytosol] | several | - | (SLC12A7) or (SLC12A5) or (SLC12A4) or (SLC12A6) | -
Bicarbonate Transport (HCl/ (Hcl/NaHCO3 Exchange) | H+ [cytosol] + Bicarbonate [extracellular space] + Sodium [extracellular space] + Chloride [cytosol] <-> H+ [extracellular space] + Bicarbonate [cytosol] + Sodium [cytosol] + Chloride [extracellular space] | several | - | (SLC4A10) or (SLC4A8) | -
Chloride Transport via Bicarbonate Antiport (2:1) | Bicarbonate [cytosol] + 2 Chloride [extracellular space] -> Bicarbonate [extracellular space] + 2 Chloride [cytosol] | several | - | SLC26A6 | -
Na+-K+-Cl- Symport (NH4+) | Sodium [extracellular space] + Ammonium [extracellular space] + 2 Chloride [extracellular space] <-> Ammonium [cytosol] + Sodium [cytosol] + 2 Chloride [cytosol] | several | - | (SLC12A1) or (SLC12A2) | -
Na+-K+-Cl- Symport | Sodium [extracellular space] + Potassium [extracellular space] + 2 Chloride [extracellular space] <-> Sodium [cytosol] + Potassium [cytosol] + 2 Chloride [cytosol] | several | - | (SLC12A1) or (SLC12A2) | -
Sulfate Transport via Chloride Antiport (2:1) | Chloride [cytosol] + 2 Sulfate [extracellular space] -> Chloride [extracellular space] + 2 Sulfate [cytosol] | several | - | SLC26A6 | -
Chloride Transport via Iodide Antiport | Chloride [extracellular space] + 2 Iodide [cytosol] -> Chloride [cytosol] + 2 Iodide [extracellular space] | several | - | SLC26A4 | -
Glycine Reversible Transport via Sodium And Chloride Symport (3:1:1) | 3 Sodium [extracellular space] + Glycine [extracellular space] + Chloride [extracellular space] <-> 3 Sodium [cytosol] + Glycine [cytosol] + Chloride [cytosol] | several | - | SLC6A5 | -
Transport of 3-Ureidopropionate | 2 Sodium [extracellular space] + Chloride [extracellular space] + N-Carbamoyl-Beta-Alaninate [extracellular space] <-> 2 Sodium [cytosol] + Chloride [cytosol] + N-Carbamoyl-Beta-Alaninate [cytosol] | several | - | - | -
Transport of 3-Ureidopropionate | H+ [extracellular space] + N-Carbamoyl-Beta-Alaninate [extracellular space] <-> H+ [cytosol] + N-Carbamoyl-Beta-Alaninate [cytosol] | several | - | - | -
Transport of 3-Ureidopropionate | N-Carbamoyl-Beta-Alaninate [extracellular space] <-> N-Carbamoyl-Beta-Alaninate [cytosol] | several | - | - | -
Betaine Transport by Bgt | Sodium [extracellular space] + Chloride [extracellular space] + Glycine Betaine [extracellular space] <-> Sodium [cytosol] + Glycine Betaine [cytosol] + Chloride [cytosol] | several | - | SLC6A12 | -